A KEGG organism pathway
Organism: Psychrobacter sp. P11G5 (Prokaryotes > Bacteria > other Gammaproteobacteria > Psychrobacter)
Derived from the reference map by orthology, which does not show that the pathway is active here.

Reaction sequence 1 (genes listed for only part of it)
(1) Pyruvate => (R)-2-Methylmalate. Reaction R07399. No gene is listed for this step.
(2) (R)-2-Methylmalate <=> 2-Methylmaleate. (R)-2-Methylmalate <=> 2-Methylmaleate + H2O (R03896, EC 4.2.1.35). Catalysed by 3-isopropylmalate/(R)-2-methylmalate dehydratase large subunit: AK825_09095; 3-isopropylmalate/(R)-2-methylmalate dehydratase small subunit: AK825_09090.
(3) 2-Methylmaleate <=> D-erythro-3-Methylmalate. 2-Methylmaleate + H2O <=> D-erythro-3-Methylmalate (R03898, EC 4.2.1.35). Catalysed by 3-isopropylmalate/(R)-2-methylmalate dehydratase large subunit: AK825_09095; 3-isopropylmalate/(R)-2-methylmalate dehydratase small subunit: AK825_09090.
(4) D-erythro-3-Methylmalate <=> 2-Oxobutanoate. 2-Oxobutanoate + CO2 + NADH + H+ <=> D-erythro-3-Methylmalate + NAD+ (R00994, EC 1.1.1.85). Catalysed by 3-isopropylmalate dehydrogenase: AK825_09080.

Further reactions
* Pyruvate => (S)-2-Acetolactate. (S)-2-Acetolactate + CO2 <=> 2 Pyruvate (R00226, EC 2.2.1.6). Catalysed by acetolactate synthase I/II/III large subunit: AK825_03050, AK825_04865, AK825_06850; acetolactate synthase I/III small subunit: AK825_03055.
* Itaconate <=> Itaconyl-CoA. ATP + Itaconate + CoA <=> ADP + Orthophosphate + Itaconyl-CoA (R02404, EC 6.2.1.5). Catalysed by succinyl-CoA synthetase alpha subunit: AK825_00625; succinyl-CoA synthetase beta subunit: sucC (AK825_00620).
* (3S)-Citramalyl-CoA <=> Pyruvate. (3S)-Citramalyl-CoA <=> Acetyl-CoA + Pyruvate (R00237, EC 4.1.3.25). Catalysed by (S)-citramalyl-CoA lyase: AK825_05185.

The pathway described above: C5-Branched dibasic acid metabolism - Psychrobacter sp. P11G5
KEGG pathway psyg00660
Class: Metabolism > Carbohydrate metabolism
